Pathway: Cyanoamino acid metabolism - Curtobacterium sp. MR_MD2014
KEGG pathway cum00460
Organism: Curtobacterium sp. MR_MD2014 (Prokaryotes > Bacteria > Actinomycetota > Curtobacterium)
Projected from a reference pathway through KEGG orthologs, so not all of it need apply to this organism.
Class: Metabolism > Metabolism of other amino acids

Reactions
  3-Cyano-L-alanine => gamma-Glutamyl-beta-cyanoalanine. 3-Cyano-L-alanine + L-Glutamate <=> gamma-Glutamyl-beta-cyanoalanine + H2O (R03970, EC 2.3.2.2). Catalysed by gamma-glutamyltranspeptidase / glutathione hydrolase: NI26_01390.
  3-Aminopropiononitrile => gamma-Glutamyl-beta-aminopropiononitrile. 3-Aminopropiononitrile + L-Glutamate <=> gamma-Glutamyl-beta-aminopropiononitrile + H2O (R03971, EC 2.3.2.2). Catalysed by gamma-glutamyltranspeptidase / glutathione hydrolase: NI26_01390.
  Dhurrin => (S)-4-Hydroxymandelonitrile. Dhurrin + H2O <=> (S)-4-Hydroxymandelonitrile + beta-D-Glucose (R10035, EC 3.2.1.21). Catalysed by beta-glucosidase: NI26_13580; beta-glucosidase: NI26_02185.
  Glycine <=> L-Serine. 5,10-Methylenetetrahydrofolate + Glycine + H2O <=> Tetrahydrofolate + L-Serine (R00945, EC 2.1.2.1). Catalysed by glycine hydroxymethyltransferase: NI26_14370.
  Prunasin => Mandelonitrile. Prunasin + H2O <=> Mandelonitrile + D-Glucose (R02558, EC 3.2.1.21). Catalysed by beta-glucosidase: NI26_13580; beta-glucosidase: NI26_02185.
  Amygdalin => Prunasin. Prunasin + D-Glucose <=> Amygdalin + H2O (R02985, EC 3.2.1.21). Catalysed by beta-glucosidase: NI26_13580; beta-glucosidase: NI26_02185.
  Lotaustralin => (2R)-2-Hydroxy-2-methylbutanenitrile. Lotaustralin + H2O <=> (2R)-2-Hydroxy-2-methylbutanenitrile + beta-D-Glucose (R10039, EC 3.2.1.21). Catalysed by beta-glucosidase: NI26_13580; beta-glucosidase: NI26_02185.
  Linamarin => Acetone cyanohydrin. Linamarin + H2O <=> Acetone cyanohydrin + beta-D-Glucose (R10040, EC 3.2.1.21). Catalysed by beta-glucosidase: NI26_13580; beta-glucosidase: NI26_02185.
